Lactobacillus curieae CCTCC M 2011381 (Tjmoutinho/Lactobacillus): Alanine, aspartate and glutamate metabolism
Organism: Lentilactobacillus curieae
11 reactions and 13 genes.
The model file names no subsystems; reactions are grouped by the subsystem or pathway that their identifiers have in BiGG, VMH, KEGG or MetaCyc, so a group may be only a fragment of its pathway.

1. Succinate-semialdehyde:NADP+ oxidoreductase (rxn00509_c), EC 1.2.1.16, 1.2.1.79
   H2O + NADP + 4-Oxobutanoate => NADPH + Succinate + 2 H+  (cytosol)
   Genes: 1138822_._4_._peg_._502

2. Succinate-semialdehyde:NAD+ oxidoreductase (rxn00508_c), EC 1.2.1.16, 1.2.1.24
   H2O + NAD + 4-Oxobutanoate => NADH + Succinate + 2 H+  (cytosol)
   Genes: 1138822_._4_._peg_._502

3. Carbon-dioxide:ammonia ligase (ADP-forming,carbamate-phosphorylating) (rxn00113_c), EC 6.3.4.16, 6.3.4.16-
   H2O + 2 ATP + CO2 + NH3 <=> 2 ADP + Phosphate + 3 H+ + Carbamoylphosphate  (cytosol)
   Genes: 1138822_._4_._peg_._1957

4. L-aspartate:L-glutamine amido-ligase (AMP-forming) (rxn00416_c), EC 6.3.5.4
   H2O + ATP + L-Aspartate + L-Glutamine => PPi + AMP + L-Glutamate + 2 H+ + L-Asparagine  (cytosol)
   Genes: 1138822_._4_._peg_._1161

5. L-Glutamate:ammonia ligase (ADP-forming) (rxn00187_c), EC 6.3.1.2
   ATP + NH3 + L-Glutamate => ADP + Phosphate + L-Glutamine + H+  (cytosol)
   Genes: 1138822_._4_._peg_._1092

6. L-Glutamate:NADP+ oxidoreductase (deaminating) (rxn00184_c), EC 1.4.1.3, 1.4.1.4
   H2O + NADP + L-Glutamate <=> NADPH + NH3 + 2-Oxoglutarate + H+  (cytosol)
   Genes: 1138822_._4_._peg_._126

7. L-Aspartate:2-oxoglutarate aminotransferase (rxn00260_c), EC 2.6.1.1
   2-Oxoglutarate + L-Aspartate <=> L-Glutamate + Oxaloacetate  (cytosol)
   Genes: 1138822_._4_._peg_._1005 or 1138822_._4_._peg_._1482 or 1138822_._4_._peg_._528 or 1138822_._4_._peg_._598

8. L-Asparagine amidohydrolase (rxn00342_c), EC 3.5.1.1, 3.5.1.38
   H2O + L-Asparagine => NH3 + L-Aspartate  (cytosol)
   Genes: 1138822_._4_._peg_._1495

9. L-Aspartate:ammonia ligase (AMP-forming) (rxn00340_c), EC 6.3.1.1, 6.3.5.4
   ATP + NH3 + L-Aspartate => PPi + AMP + 2 H+ + L-Asparagine  (cytosol)
   Genes: 1138822_._4_._peg_._1668

10. L-Citrulline:L-aspartate ligase (AMP-forming) (rxn01434_c), EC 6.3.4.5
   ATP + L-Aspartate + Citrulline <=> PPi + AMP + 2 H+ + L-Argininosuccinate  (cytosol)
   Genes: 1138822_._4_._peg_._1842

11. 2-(Nomega-L-arginino)succinate arginine-lyase (fumarate-forming) (rxn00802_c), EC 4.3.2.1
   L-Argininosuccinate <=> L-Arginine + Fumarate  (cytosol)
   Genes: 1138822_._4_._peg_._1841